Lactobacillus pobuzihii E100301 = KCTC 13174 (Tjmoutinho/Lactobacillus): Primary bile acid biosynthesis
Organism: Ligilactobacillus pobuzihii E100301 = KCTC 13174
8 reactions and 4 genes.
The model file names no subsystems; reactions are grouped by the subsystem or pathway that their identifiers have in BiGG, VMH, KEGG or MetaCyc, so a group may be only a fragment of its pathway.

1. chenodeoxycholoyltaurine amidohydrolase (rxn02796_c), EC 3.5.1.24, 3.5.1.74
   H2O + Taurochenodeoxycholate <-> Taurine + Chenodiol  (cytosol)
   Genes: 1242253_._4_._peg_._127 or 1242253_._4_._peg_._2211

2. Taurocholate amidohydrolase (rxn02015_c), EC 3.5.1.24
   H2O + Taurocholate <-> Taurine + Cholate  (cytosol)
   Genes: 1242253_._4_._peg_._127 or 1242253_._4_._peg_._2211

3. Glycocholate amidohydrolase (rxn04068_c), EC 3.5.1.24
   H2O + Glycocholate <-> Glycine + Cholate  (cytosol)
   Genes: 1242253_._4_._peg_._127 or 1242253_._4_._peg_._2211

4. Glycochenodeoxycholate amidohydrolase (rxn02795_c), EC 3.5.1.24
   H2O + Glycochenodeoxycholate <-> Glycine + Chenodiol  (cytosol)
   Genes: 1242253_._4_._peg_._127 or 1242253_._4_._peg_._2211

5. 3alpha,7alpha,12alpha-trihydroxy-5beta-cholanoyl-CoA:propanoyl-CoA C-acyltransferase (rxn02639_c), EC 2.3.1.176
   Propionyl-CoA + Choloyl-CoA <-> CoA + 3alpha,7alpha,12alpha-Trihydroxy-5beta-24-oxocholestanoyl-CoA  (cytosol)
   Genes: 1242253_._4_._peg_._1193

6. 3alpha,7alpha,12alpha,24-tetrahydroxy-5beta-cholestanoyl-CoA:NAD+ oxidoreductase (rxn03289_c), EC 1.1.1.35
   NAD + 3alpha,7alpha,12alpha,24-Tetrahydroxy-5beta-cholestanoyl-CoA <-> NADH + H+ + 3alpha,7alpha,12alpha-Trihydroxy-5beta-24-oxocholestanoyl-CoA  (cytosol)
   Genes: 1242253_._4_._peg_._1036

7. 3alpha,7alpha,24-trihydroxy-5beta-cholestanoyl-CoA:NAD+ oxidoreductase (rxn03287_c), EC 1.1.1.35
   NAD + 3alpha,7alpha,24-Trihydroxy-5beta-cholestanoyl-CoA <-> NADH + H+ + 3alpha,7alpha-Dihydroxy-5beta-24-oxocholestanoyl-CoA  (cytosol)
   Genes: 1242253_._4_._peg_._1036

8. Propanoyl-CoA:acetyl-CoA C-acyltransferase (rxn14138_c), EC 2.3.1.176
   Propionyl-CoA + Chenodeoxycholoyl-CoA <-> CoA + 3alpha,7alpha-Dihydroxy-5beta-24-oxocholestanoyl-CoA  (cytosol)
   Genes: 1242253_._4_._peg_._1193